One subsystem of bin_151 (msysbio/microbetag), a genome-scale metabolic model of an organism or community that the file does not name: 3 reactions and 1 gene.
The model file names no subsystems; reactions are grouped by the subsystem or pathway that their identifiers have in BiGG, VMH, KEGG or MetaCyc, so a group may be only a fragment of its pathway.

1. FUCpts
   L-fuculose [extracellular space] + Phosphoenolpyruvate [cytosol] → L-Fuculose 1-phosphate [cytosol] + Pyruvate [cytosol]

2. D-sorbitol transport via PEP:Pyr PTS
   Phosphoenolpyruvate [cytosol] + D-Sorbitol [extracellular space] → Pyruvate [cytosol] + D-Sorbitol 6-phosphate [cytosol]
   Genes: c_000000229247_5

3. UACCpts
   H2O [cytosol] + Phosphoenolpyruvate [cytosol] + UDP-N-acetyl-3-O-(1-carboxyvinyl)-D-glucosamine [extracellular space] → 3 H+ [cytosol] + Phosphate [cytosol] + Pyruvate [cytosol] + UDP-N-acetyl-3-O-(1-carboxyvinyl)-D-glucosamine [cytosol]

Subsystem: PEP-dependent transporter